One subsystem of LPlantarum (Anna-cell/mimeco), a genome-scale metabolic model of an organism or community that the file does not name: 7 reactions and 1 gene.

1. Acetamide amidohydrolase, EC 3.5.1.4
   H2O + Acetamide → NH3 + Acetate  (cytosol)
   Genes: WP_003644129.1
   KEGG R00321; MetaNetX MNXR95815

2. 2-phenylacetamide amidohydrolase, EC 3.5.1.4
   H2O + H+ + 2-Phenylacetamide → NH3 + PACT  (cytosol)
   Genes: WP_003644129.1
   KEGG R02540; MetaNetX MNXR95813

3. Indole-3-acetamide amidohydrolase, EC 3.5.1.4
   H2O + Indole-3-acetamide → NH3 + Indoleacetate  (cytosol)
   Genes: WP_003644129.1
   KEGG R03096; MetaNetX MNXR95814

4. 4-Guanidinobutanamide amidohydrolase, EC 3.5.1.4
   H2O + 4-Guanidinobutanamide → NH3 + 4-Guanidinobutanoate  (cytosol)
   Genes: WP_003644129.1
   KEGG R03180; MetaNetX MNXR95812

5. AMID5, EC 3.5.1.4
   H2O + Acrylamide → NH3 + Acrylate  (cytosol)
   Genes: WP_003644129.1
   KEGG R05551; MetaNetX MNXR95816

6. Acylamide aminohydrolase, EC 3.5.1.4
   H2O + Benzamide → NH3 + Benzoate  (cytosol)
   Genes: WP_003644129.1
   KEGG R05590; MetaNetX MNXR109702

7. Monocarboxylic acid amide amidohydrolase, EC 3.5.1.4
   H2O + Monocarboxylic acid amide → NH3 + Carboxylic acid  (cytosol)
   Genes: WP_003644129.1
   KEGG R03909; MetaNetX MNXR108518

Subsystem: indole-3-acetate biosynthesis III (bacteria)